agita_genomic (mishakula-group/Dechloromonas_agitata_GSM): retinoate biosynthesis I
Organism: an organism or community that the file does not name
3 reactions and 3 genes.

reaction | equation | compartment | EC | gene rule | PMID
retinol:NAD+ oxidoreductase | NAD-c0 + Retinol-c0 ⇌ H+-c0 + NADH-c0 + Retinal-c0 | cytosol | 1.1.1.1 | NZ_KI912532_1_1578478_1579611 | -
retinal:NAD+ oxidoreductase | H2O-c0 + NAD-c0 + Retinal-c0 ⇌ 2 H+-c0 + NADH-c0 + Tretin M-c0 | cytosol | 1.2.1.36 | NZ_KI912532_1_1338042_1336603 or NZ_KI912532_1_1972421_1970919 | -
retinal:NAD+ oxidoreductase | H2O-c0 + NAD-c0 + 9-cis-Retinal ⇌ 2 H+-c0 + NADH-c0 + 9-cis-Retinoic acid-c0 | cytosol | 1.2.1.36 | NZ_KI912532_1_1338042_1336603 or NZ_KI912532_1_1972421_1970919 | -